Sucrose Metabolism in Corynebacterium glutamicum ATCC 13032
Subsystem of Corynebacterium glutamicum ATCC 13032 SEED model (ModelSEED/ProjectNotebooks), a genome-scale metabolic model of Corynebacterium glutamicum ATCC 13032. It holds 4 reactions and 4 genes.

1. ATP:alpha-D-glucose-1-phosphate adenyltransferase (rxn00695), EC 2.7.7.27
   ATP + Glucose-1-phosphate <-> PPi + ADPglucose  (cytosol)
   Genes: peg.1074

2. UTP:alpha-D-glucose-1-phosphate uridylyltransferase (rxn00213), EC 2.7.7.9
   UTP + Glucose-1-phosphate <-> PPi + UDP-glucose  (cytosol)
   Genes: (peg.404) or (peg.929)

3. ATP:D-glucose 6-phosphotransferase (rxn01169), EC 2.7.1.1
   ATP + beta-D-Glucose <-> ADP + beta-D-Glucose 6-phosphate  (cytosol)
   Genes: peg.2037

4. ATP:D-glucose 6-phosphotransferase (rxn00216), EC 2.7.1.1
   ATP + D-Glucose <-> ADP + D-glucose-6-phosphate  (cytosol)
   Genes: peg.2037